Growth in Saccharomyces cerevisiae S288C
Subsystem of The Consensus Genome-Scale Metabolic Model of Yeast (hongzhonglu/digital_cell_course), a genome-scale metabolic model of Saccharomyces cerevisiae S288C. It holds 9 reactions.

- lipid backbone + lipid chain => lipid in the cytoplasm. lipid pseudoreaction - merge, no gene assigned. PMID 18687109. pseudo-reaction part of the SLIMEr formalism (PR #112); units in mg/gDWh
- 55.3 ATP + 55.3 H2O + lipid + protein + carbohydrate + RNA + DNA + cofactor + ion => 55.3 ADP + biomass + 55.3 H+ + 55.3 phosphate in the cytoplasm. biomass pseudoreaction, no gene assigned.
- ATP + H2O => ADP + H+ + phosphate in the cytoplasm. non-growth associated maintenance reaction, no gene assigned.
- 0.527012 Ala-tRNA(Ala) + 0.184592 Arg-tRNA(Arg) + 0.11682 Asn-tRNA(Asn) + 0.341731 Asp-tRNA(Asp) + 0.00758126 Cys-tRNA(Cys) + 0.12107 Gln-tRNA(Gln) + 0.34667 Glu-tRNA(Glu) + 0.333575 Gly-tRNA(Gly) + 0.0761572 His-tRNA(His) + 0.22135 Ile-tRNA(Ile) + 0.340467 Leu-tRNA(Leu) + 0.328751 Lys-tRNA(Lys) + 0.0582379 Met-tRNA(Met) + 0.153808 Phe-tRNA(Phe) + 0.189187 Pro-tRNA(Pro) + 0.212964 Ser-tRNA(Ser) + 0.219857 Thr-tRNA(Thr) + 0.0326224 Trp-tRNA(Trp) + 0.117165 Tyr-tRNA(Tyr) + 0.30394 Val-tRNA(Val) => 0.527012 tRNA(Ala) + 0.184592 tRNA(Arg) + 0.11682 tRNA(Asn) + 0.341731 tRNA(Asp) + 0.00758126 tRNA(Cys) + 0.12107 tRNA(Gln) + 0.34667 tRNA(Glu) + 0.333575 tRNA(Gly) + 0.0761572 tRNA(His) + 0.22135 tRNA(Ile) + 0.340467 tRNA(Leu) + 0.328751 tRNA(Lys) + 0.0582379 tRNA(Met) + 0.153808 tRNA(Phe) + 0.189187 tRNA(Pro) + 0.212964 tRNA(Ser) + 0.219857 tRNA(Thr) + 0.0326224 tRNA(Trp) + 0.117165 tRNA(Tyr) + 0.30394 tRNA(Val) + protein in the cytoplasm. protein pseudoreaction, no gene assigned.
- 0.748515 (1->3)-beta-D-glucan [cell envelope] + 0.250092 (1->6)-beta-D-glucan [cell envelope] + 0.361415 glycogen [cytoplasm] + 0.71094 mannan [cytoplasm] + 0.138276 trehalose [cytoplasm] => carbohydrate [cytoplasm]. carbohydrate pseudoreaction, no gene assigned.
- 0.0445348 AMP + 0.0432762 CMP + 0.0445348 GMP + 0.0579921 UMP => RNA in the cytoplasm. RNA pseudoreaction, no gene assigned.
- 0.0036 dAMP + 0.0024 dCMP + 0.0024 dGMP + 0.0036 dTMP => DNA in the cytoplasm. DNA pseudoreaction, no gene assigned.
- 0.00019 coenzyme A + 1e-05 FAD + 0.00265 NAD + 0.00015 NADH + 0.00057 NADP(+) + 0.0027 NADPH + 0.00099 riboflavin + 1.2e-06 TDP + 6.34e-05 THF + 1e-06 heme a => cofactor in the cytoplasm. cofactor pseudoreaction, no gene assigned. added for BiomassUpdate (PR #174)
- 3.04e-05 iron(2+) + 0.00363 potassium + 0.00397 sodium + 0.02 sulphate + 0.00129 chloride + 0.00273 Mn(2+) + 0.000748 Zn(2+) + 0.000217 Ca(2+) + 0.00124254 Mg(2+) + 0.000659 Cu2(+) => ion in the cytoplasm. ion pseudoreaction, no gene assigned. added for BiomassUpdate (PR #174)